Protein export - Nocardioides sp. QY071
KEGG pathway nocq03060
Organism: Nocardioides sp. QY071 (Prokaryotes > Bacteria > Actinomycetota > Nocardioides)
The steps and any description are KEGG's general ones. This genome's genes are matched to them by orthology.
Only part of this genome's gene assignments is listed here.
Class: Genetic Information Processing > Folding, sorting and degradation

The protein export is the active transport of proteins from the cytoplasm to the exterior of the cell, or to the periplasmic compartment in Gram-negative bacteria. The sec dependent pathway is the general protein export system that transports newly synthesized proteins into or across the cell membrane. The translocation channel is formed from a conserved trimeric membrane protein complex, called the Sec61/SecY complex. The twin-arginine translocation (Tat) pathway is another protein transport system that transports folded proteins in bacteria, archaea, and chloroplasts. Many Tat systems comprise three functionally different membrane proteins, TatA, TatB, and TatC, but TatA and TatE seem to have overlapping functions, with TatA having by far the more important role.

## Genes
* ffs (QI633_01905): signal recognition particle 4.5S RNA [K01983]
* secA (QI633_19120): preprotein translocase subunit SecA [K03070; EC 7.4.2.8]
* secE (QI633_03050): preprotein translocase subunit SecE [K03073]
* secF (QI633_11485): preprotein translocase subunit SecF [K03074]
* secG (QI633_13950): preprotein translocase subunit SecG [K03075]
* secY (QI633_20940): preprotein translocase subunit SecY [K03076]
* lepB (QI633_08280): signal peptidase I [K03100; EC 3.4.21.89]
* lepB (QI633_23175): signal peptidase I [K03100; EC 3.4.21.89]
* lspA (QI633_15415): signal peptidase II [K03101; EC 3.4.23.36]
* ffh (QI633_08100): signal recognition particle subunit SRP54 [K03106; EC 3.6.5.4]
* ftsY (QI633_08065): fused signal recognition particle receptor [K03110]
* tatA (QI633_13210): sec-independent protein translocase protein TatA [K03116]
* tatC (QI633_13205): sec-independent protein translocase protein TatC [K03118]
* yajC (QI633_11475): preprotein translocase subunit YajC [K03210]
* yidC (QI633_26955): YidC/Oxa1 family membrane protein insertase [K03217]
